AGORA2 Staphylococcus epidermidis NIHLM061: Glycolysis/gluconeogenesis
Organism: Staphylococcus epidermidis NIHLM061
29 reactions and 33 genes.

1. alcohol dehydrogenase (ethanol), EC 1.1.1.1, 1.1.1.71
   Ethanol + NAD+ <=> Acetaldehyde + H+ + NADH  (cytosol)
   Genes: HMPREF9990_RS04820 or HMPREF9990_RS05435

2. Aldehyde Dehydrogenase (Acetaldehyde, NAD), EC 1.2.1.3, 1.2.1.5
   Acetaldehyde + H2O + NAD+ => Acetate + 2 H+ + NADH  (cytosol)
   Genes: HMPREF9990_RS11625 or HMPREF9990_RS11080

3. Acetyl Coenzyme A Synthetase, EC 6.2.1.1
   Acetate + ATP + CoA => Acetyl-CoA + AMP + Diphosphate  (cytosol)

4. pyruvate dehydrogenase (dihydrolipoamide) reversible, EC 2.3.1.12
   S-Acetyldihydrolipoamide + CoA <=> Acetyl-CoA + dihydrolipoamide  (cytosol)
   Genes: HMPREF9990_RS06960 or HMPREF9990_RS01450

5. pyruvate dehydrogenase (dihydrolipoamide dehydrogenase), EC 1.8.1.4
   dihydrolipoamide + NAD+ => H+ + lipoamide + NADH  (cytosol)
   Genes: HMPREF9990_RS08860 or HMPREF9990_RS06965 or HMPREF9990_RS01435 or HMPREF9990_RS04750

6. Thiamin diphosphate carboxylase
   Acetaldehyde + Thiamine diphosphate <=> Hydroxy ethyl Thiamin diphosphate  (cytosol)
   Genes: HMPREF9990_RS01785

7. aldehyde dehydrogenase D glyceraldehyde NAD
   D-Glyceraldehyde + H2O + NAD+ => D-glycerate + 2 H+ + NADH  (cytosol)
   Genes: HMPREF9990_RS11625 or HMPREF9990_RS11080

8. Enolase, EC 4.2.1.11
   D-Glycerate 2-phosphate <=> H2O + Phosphoenolpyruvate  (cytosol)
   Genes: 979204.3.1267_3.peg

9. Pyruvate Kinase, EC 2.7.1.40
   ADP + H+ + Phosphoenolpyruvate => ATP + Pyruvate  (cytosol)
   Genes: 979204.3.444_36.peg

10. L-Lactate Dehydrogenase, EC 1.1.1.27
   L-lactate + NAD+ <=> H+ + NADH + Pyruvate  (cytosol)
   Genes: HMPREF9990_RS02185

11. Pyruvate,phosphate dikinase., EC 2.7.9.1
   ATP + phosphate + Pyruvate => AMP + H+ + Phosphoenolpyruvate + Diphosphate  (cytosol)
   Genes: HMPREF9990_RS02125

12. fructose-1-phosphate kinase, EC 2.7.1.56
   ATP + D-Fructose 1-phosphate => ADP + D-Fructose 1,6-bisphosphate + H+  (cytosol)
   Genes: HMPREF9990_RS05260 and HMPREF9990_RS03850

13. Fructose-Bisphosphate Aldolase, EC 4.1.2.13
   D-Fructose 1,6-bisphosphate <=> Dihydroxyacetone phosphate + Glyceraldehyde 3-phosphate  (cytosol)
   Genes: 979204.3.194_5.peg or 979204.3.1995_4.peg

14. Triose-Phosphate Isomerase, EC 5.3.1.1
   Dihydroxyacetone phosphate <=> Glyceraldehyde 3-phosphate  (cytosol)
   Genes: 979204.3.1269_45.peg

15. Glyceraldehyde-3-Phosphate Dehydrogenase, EC 1.2.1.12, 1.2.1.59
   Glyceraldehyde 3-phosphate + NAD+ + phosphate <=> 3-Phospho-D-glyceroyl phosphate + H+ + NADH  (cytosol)

16. Acylphosphatase, EC 3.6.1.7
   3-Phospho-D-glyceroyl phosphate + H2O => 3-Phospho-D-glycerate + H+ + phosphate  (cytosol)
   Genes: HMPREF9990_RS08335

17. Phosphoglycerate Kinase, EC 2.7.2.3
   3-Phospho-D-glycerate + ATP <=> 3-Phospho-D-glyceroyl phosphate + ADP  (cytosol)
   Genes: 979204.3.1270_30.peg

18. D-Glyceraldehyde-3-phosphate:NADP+ oxidoreductase(phosphorylating), EC 1.2.1.13, 1.2.1.59
   Glyceraldehyde 3-phosphate + NADP+ + phosphate <=> 3-Phospho-D-glyceroyl phosphate + H+ + NADPH  (cytosol)
   Genes: 979204.3.455_15.peg or 979204.3.84_12.peg

19. Phosphoglycerate Mutase, EC 5.4.2.1, 5.4.2.11, 5.4.2.12
   D-Glycerate 2-phosphate <=> 3-Phospho-D-glycerate  (cytosol)
   Genes: 979204.3.1268_34.peg or 979204.3.1846_33.peg

20. Fructose-Bisphosphatase, EC 3.1.3.11
   D-Fructose 1,6-bisphosphate + H2O => D-Fructose 6-phosphate + phosphate  (cytosol)
   Genes: 979204.3.1913_9.peg

21. beta-D-Glucose 6-phosphate ketol-isomerase, EC 5.3.1.9
   beta-D-glucose 6-phosphate <=> D-Fructose 6-phosphate  (cytosol)
   Genes: HMPREF9990_RS06215

22. Phosphofructokinase, EC 2.7.1.11
   ATP + D-Fructose 6-phosphate => ADP + D-Fructose 1,6-bisphosphate + H+  (cytosol)
   Genes: 979204.3.443_22.peg

23. Glucose-6-Phosphate Isomerase, EC 5.3.1.9
   D-Glucose 6-phosphate <=> D-Fructose 6-phosphate  (cytosol)
   Genes: 979204.3.1162_27.peg

24. aldose 1-epimerase (glucose), reversible, EC 5.1.3.3
   beta D-glucose <=> D-glucose  (cytosol)
   Genes: HMPREF9990_RS03230

25. Hexokinase (D-Glucose:ATP), EC 2.7.1.1, 2.7.1.2
   ATP + D-glucose => ADP + D-Glucose 6-phosphate + H+  (cytosol)
   Genes: HMPREF9990_RS09020

26. alpha-D-Glucose 6-phosphate ketol-isomerase, EC 5.3.1.9
   D-Glucose 6-phosphate <=> beta-D-glucose 6-phosphate  (cytosol)
   Genes: HMPREF9990_RS06215

27. Phosphoglucomutase, EC 5.4.2.2, 5.4.2.5, 5.4.2.8
   D-Glucose 1-phosphate <=> D-Glucose 6-phosphate  (cytosol)

28. ATPD-glucose 6-phosphotransferase, EC 2.7.1.1
   ATP + beta D-glucose => ADP + beta-D-glucose 6-phosphate + H+  (cytosol)
   Genes: HMPREF9990_RS09020

29. Phosphofructokinase, EC 2.7.1.11
   ATP + D-Tagatose 6-phosphate => ADP + H+ + D-Tagatose 1,6-biphosphate  (cytosol)
   Genes: (HMPREF9990_RS03850 and HMPREF9990_RS05260) or HMPREF9990_RS09705